queuosine biosynthesis in an organism or community that the file does not name
Subsystem of output_orthofinder_from_IAI1 (PaulineGHG/aucomana), a genome-scale metabolic model of an organism or community that the file does not name. It holds 3 reactions and 3 genes.

1. NADPH-dependent 7-cyano-7-deazaguanine reductase
   preQ0 + 2 NADPH + 3 H+ → preQ1 + 2 NADP+  (cytosol)
   Genes: EcHS_A2938

2. tRNA-guanine transglycosylase
   a guanine34 in tRNA + preQ1 → a 7-aminomethyl-7-deazaguanosine34 in tRNA + guanine  (cytosol)
   Genes: EcHS_A0476

3. S-adenosylmethionine:tRNA ribosyltransferase-isomerase
   S-adenosyl-L-methionine + a 7-aminomethyl-7-deazaguanosine34 in tRNA → an epoxyqueuosine34 in tRNA + adenine + L-methionine + H+  (cytosol)
   Genes: EcHS_A0475

Genes: EcHS_A0476, EcHS_A0475, EcHS_A2938